Histidine metabolism in Bacillus wiedmannii BAG5X2 1
Subsystem of AGORA2 Bacillus wiedmannii BAG5X2 1, a genome-scale metabolic model of Bacillus wiedmannii BAG5X2 1, version 2.01. It holds 17 reactions and 20 genes.

1. ATP phosphoribosyltransferase (ATPPRT), EC 2.4.2.17
   ATP + 5-Phospho-alpha-D-ribose 1-diphosphate → Diphosphate + 1-(5-Phosphoribosyl)-ATP  (cytosol)
   Genes: 1053191.3.3785_1.peg or 1053191.3.3786_2.peg

2. phosphoribosyl-ATP pyrophosphatase (PRATPP), EC 3.6.1.31
   Water + 1-(5-Phosphoribosyl)-ATP → proton + Diphosphate + 1-(5-Phosphoribosyl)-AMP  (cytosol)
   Genes: 1053191.3.3778_4.peg

3. phosphoribosyl-AMP cyclohydrolase (PRAMPC), EC 3.5.4.19
   Water + 1-(5-Phosphoribosyl)-AMP → 1-(5-Phosphoribosyl)-5-[(5-phosphoribosylamino)methylideneamino]imidazole-4-carboxamide  (cytosol)
   Genes: 1053191.3.3779_5.peg

4. 1-(5-phosphoribosyl)-5-[(5-phosphoribosylamino)methylideneamino)imidazole-4-carboxamide isomerase (PRMICI), EC 5.3.1.16
   1-(5-Phosphoribosyl)-5-[(5-phosphoribosylamino)methylideneamino]imidazole-4-carboxamide ⇌ 5-[(5-phospho-1-deoxyribulos-1-ylamino)methylideneamino]-1-(5-phosphoribosyl)imidazole-4-carboxamide  (cytosol)
   Genes: 1053191.3.3781_6.peg

5. Imidazole-glycerol-3-phosphate synthase (IG3PS), EC 2.4.2.-
   L-glutamine + 5-[(5-phospho-1-deoxyribulos-1-ylamino)methylideneamino]-1-(5-phosphoribosyl)imidazole-4-carboxamide → 5-Amino-1-(5-Phospho-D-ribosyl)imidazole-4-carboxamide + D-erythro-1-(Imidazol-4-yl)glycerol 3-phosphate + L-glutamate + proton  (cytosol)
   Genes: 1053191.3.3782_7.peg

6. imidazoleglycerol-phosphate dehydratase (IGPDH), EC 4.2.1.19
   D-erythro-1-(Imidazol-4-yl)glycerol 3-phosphate → Water + 3-(Imidazol-4-yl)-2-oxopropyl phosphate  (cytosol)
   Genes: 1053191.3.3783_8.peg

7. Histidinol-phosphate aminotransferase (EC 2.6.1.9) (HSTPTr)
   2-Oxoglutarate + L-Histidinol phosphate ⇌ L-glutamate + 3-(Imidazol-4-yl)-2-oxopropyl phosphate  (cytosol)
   Genes: 1053191.3.2166_9.peg or 1053191.3.3673_9.peg

8. histidinol-phosphatase (HISTP), EC 3.1.3.15
   Water + L-Histidinol phosphate → L-Histidinol + hydrogenphosphate  (cytosol)
   Genes: 1053191.3.2927_14.peg or 1053191.3.3777_11.peg

9. histidinol dehydrogenase (HISTD), EC 1.1.1.23
   Water + L-Histidinol + 2 Nicotinamide adenine dinucleotide → 3 proton + L-histidine + 2 Nicotinamide adenine dinucleotide - reduced  (cytosol)
   Genes: 1053191.3.3784_15.peg

10. Histidase (HISD), EC 4.3.1.3
   L-histidine → Ammonium + Urocanate  (cytosol)
   Genes: Bacillus_wiedmannii_BAG5X2_1__.RAST.CDS.1420

11. Urocanase (URCN), EC 4.2.1.49
   Water + Urocanate → 4-Imidazolone-5-propanoate  (cytosol)
   Genes: Bacillus_wiedmannii_BAG5X2_1__.RAST.CDS.1421

12. Imidazolonepropionase (IZPN), EC 3.5.2.7
   4-Imidazolone-5-propanoate + Water → N-Formimidoyl-L-glutamate + proton  (cytosol)
   Genes: Bacillus_wiedmannii_BAG5X2_1__.RAST.CDS.1422

13. formimidoylglutamase (FGLU), EC 3.5.3.8
   N-Formimidoyl-L-glutamate + Water + proton → Formamide + L-glutamate  (cytosol)
   Genes: Bacillus_wiedmannii_BAG5X2_1__.RAST.CDS.1423

14. L-histidinol:NAD+ oxidoreductase (HISTDOX)
   L-Histidinol + Nicotinamide adenine dinucleotide ⇌ proton + L-Histidinal + Nicotinamide adenine dinucleotide - reduced  (cytosol)
   Genes: Bacillus_wiedmannii_BAG5X2_1__.RAST.CDS.3856

15. L-histidinal:NAD+ oxidoreductase (HISTLOX)
   Water + L-Histidinal + Nicotinamide adenine dinucleotide → 2 proton + L-histidine + Nicotinamide adenine dinucleotide - reduced  (cytosol)
   Genes: Bacillus_wiedmannii_BAG5X2_1__.RAST.CDS.3856

16. Imidazole Acetaldeyde Dehydrogenase (IMACTD), EC 1.2.1.3
   Water + imidazole-4-acetaldehyde + Nicotinamide adenine dinucleotide → 2 proton + imidazol-4-ylacetate + Nicotinamide adenine dinucleotide - reduced  (cytosol)
   Genes: Bacillus_wiedmannii_BAG5X2_1__.RAST.CDS.1522 or Bacillus_wiedmannii_BAG5X2_1__.RAST.CDS.3978

17. iad[c] amidohydrolase (INHINDH), EC 3.5.1.4
   Water + Indole-3-acetamide → indole-3-acetate + Ammonium  (cytosol)
   Genes: Bacillus_wiedmannii_BAG5X2_1__.RAST.CDS.939

Genes: 1053191.3.3785_1.peg, 1053191.3.3786_2.peg, Bacillus_wiedmannii_BAG5X2_1__.RAST.CDS.1423, Bacillus_wiedmannii_BAG5X2_1__.RAST.CDS.1420, 1053191.3.3784_15.peg, Bacillus_wiedmannii_BAG5X2_1__.RAST.CDS.3856, 1053191.3.2927_14.peg, 1053191.3.3777_11.peg, 1053191.3.2166_9.peg, 1053191.3.3673_9.peg, 1053191.3.3782_7.peg, 1053191.3.3783_8.peg, Bacillus_wiedmannii_BAG5X2_1__.RAST.CDS.1522, Bacillus_wiedmannii_BAG5X2_1__.RAST.CDS.3978, Bacillus_wiedmannii_BAG5X2_1__.RAST.CDS.939, Bacillus_wiedmannii_BAG5X2_1__.RAST.CDS.1422, 1053191.3.3779_5.peg, 1053191.3.3778_4.peg, 1053191.3.3781_6.peg, Bacillus_wiedmannii_BAG5X2_1__.RAST.CDS.1421